blankName (saracardoso/Metabolic_Models): Acylglycerides metabolism
Organism: Homo sapiens
21 reactions and 39 genes.

- chylomicron -> chylomicron remnant + 77243 TAG-chylomicron pool in the extracellular. MAR00001 (EC 3.1.1.34, 3.1.1.23), encoded by MGLL or ABHD12 or SDC1 or HSPG2 or ABHD6 or LPL or GPIHBP1. PMID 3942763, 1279089, 5057882, 8728311, 16200213. Closed in the default model.
- H2O + TAG-chylomicron pool -> 1,2-diacylglycerol-chylomicron pool + fatty acid-chylomicron pool in the extracellular. MAR00002 (EC 3.1.1.34), encoded by LPL. Closed in the default model.
- 1,2-diacylglycerol-chylomicron pool + H2O -> 1-acylglycerol-chylomicron pool + fatty acid-chylomicron pool in the extracellular. MAR00003 (EC 3.1.1.3), encoded by PNPLA4 or LIPE or PNPLA3 or LIPG or AADAC or DAGLA or DAGLB or LIPC or CEL or PNLIP or PNPLA2 or LIPF or PNLIPRP1 or PNLIPRP3 or PNLIPRP2. PMID 11040182, 1379598, 11812220, 15224187. Closed in the default model.
- 1-acylglycerol-chylomicron pool + H2O -> glycerol + fatty acid-chylomicron pool in the cytosol. MAR00005 (EC 3.1.1.23), encoded by MGLL or ABHD12 or ABHD6. PMID 2318975, 15272052, 8526865, 889853, 9341166. Closed in the default model.
- FAD + sn-glycerol-3-phosphate -> DHAP + FADH2 in the mitochondria. MAR00449 (EC 1.1.5.3), encoded by GPD2. PMID 7821823, 8687421, 8163052. Closed in the default model.
- 1,2-diacylglycerol-LD-PI pool + H2O -> 1-acylglycerol-LD-PI pool + H+ + fatty acid pool in the cytosol. MAR00668 (EC 3.1.1.3), encoded by PNPLA4 or LIPE or PNPLA3 or LIPG or AADAC or DAGLA or DAGLB or LIPC or CEL or PNLIP or PNPLA2 or LIPF or PNLIPRP1 or PNLIPRP3 or PNLIPRP2. PMID 11812220, 15224187.
- 1-acylglycerol-LD-PI pool + H2O -> glycerol + H+ + fatty acid pool in the cytosol. MAR00683 (EC 3.1.1.23), encoded by MGLL or ABHD12 or ABHD6. PMID 15272052, 8526865, 889853, 9341166.
- 1,2-diacylglycerol-LD-PC pool + H2O -> 1-acylglycerol-LD-PC pool + H+ + fatty acid pool in the cytosol. MAR00669 (EC 3.1.1.3), encoded by PNPLA4 or LIPE or PNPLA3 or LIPG or AADAC or DAGLA or DAGLB or LIPC or CEL or PNLIP or PNPLA2 or LIPF or PNLIPRP1 or PNLIPRP3 or PNLIPRP2. PMID 11812220, 15224187. Closed in the default model.
- 1-acylglycerol-LD-PC pool + H2O -> glycerol + H+ + fatty acid pool in the cytosol. MAR00680 (EC 3.1.1.23), encoded by MGLL or ABHD12 or ABHD6. PMID 15272052, 8526865, 889853, 9341166. Closed in the default model.
- 1,2-diacylglycerol-LD-PE pool + H2O -> 1-acylglycerol-LD-PE pool + H+ + fatty acid pool in the cytosol. MAR00670 (EC 3.1.1.3), encoded by PNPLA4 or LIPE or PNPLA3 or LIPG or AADAC or DAGLA or DAGLB or LIPC or CEL or PNLIP or PNPLA2 or LIPF or PNLIPRP1 or PNLIPRP3 or PNLIPRP2. PMID 11812220, 15224187. Closed in the default model.
- 1-acylglycerol-LD-PE pool + H2O -> glycerol + H+ + fatty acid pool in the cytosol. MAR00681 (EC 3.1.1.23), encoded by MGLL or ABHD12 or ABHD6. PMID 15272052, 8526865, 889853, 9341166. Closed in the default model.
- 1,2-diacylglycerol-LD-PS pool + H2O -> 1-acylglycerol-LD-PS pool + H+ + fatty acid pool in the cytosol. MAR00671 (EC 3.1.1.3), encoded by PNPLA4 or LIPE or PNPLA3 or LIPG or AADAC or DAGLA or DAGLB or LIPC or CEL or PNLIP or PNPLA2 or LIPF or PNLIPRP1 or PNLIPRP3 or PNLIPRP2. PMID 11812220, 15224187. Closed in the default model.
- 1-acylglycerol-LD-PS pool + H2O -> glycerol + H+ + fatty acid pool in the cytosol. MAR00682 (EC 3.1.1.23), encoded by MGLL or ABHD12 or ABHD6. PMID 15272052, 8526865, 889853, 9341166. Closed in the default model.
- 1,2-diacylglycerol-LD-SM pool + H2O -> 1-acylglycerol-LD-SM pool + H+ + fatty acid pool in the cytosol. MAR00672 (EC 3.1.1.3), encoded by PNPLA4 or LIPE or PNPLA3 or LIPG or AADAC or DAGLA or DAGLB or LIPC or CEL or PNLIP or PNPLA2 or LIPF or PNLIPRP1 or PNLIPRP3 or PNLIPRP2. PMID 11812220, 15224187. Closed in the default model.
- 1-acylglycerol-LD-SM pool + H2O -> glycerol + H+ + fatty acid pool in the cytosol. MAR00684 (EC 3.1.1.23), encoded by MGLL or ABHD12 or ABHD6. PMID 15272052, 8526865, 889853, 9341166. Closed in the default model.
- DHAP + acyl-CoA pool -> acylglycerone-phosphate + CoA in the cytosol. MAR07588 (EC 2.3.1.42), encoded by GNPAT.
- 1,2-diacylglycerol-LD-TAG pool + ATP -> ADP + H+ + phosphatidate-LD-TAG pool in the cytosol. MAR00604 (EC 2.7.1.107), encoded by DGKG or DGKA or DGKD or DGKH or DGKB or DGKQ or DGKZ or DGKE or DGKI or DGKK. Closed in the default model.
- 1,2-diacylglycerol-LD-TAG pool + acyl-CoA pool -> CoA + TAG-LD pool in the cytosol. MAR00605 (EC 2.3.1.20, 2.3.1.22), encoded by DGAT2 or MOGAT3 or MOGAT1 or MOGAT2 or DGAT1. PMID 9789033. Closed in the default model.
- H2O + TAG-LD pool -> 1,2-diacylglycerol-LD-TAG pool + H+ + fatty acid pool in the cytosol. MAR00665 (EC 3.1.1.3), encoded by PNPLA4 or LIPE or PNPLA3 or LIPG or AADAC or DAGLA or DAGLB or LIPC or CEL or PNLIP or PNPLA2 or LIPF or PNLIPRP1 or PNLIPRP3 or PNLIPRP2. PMID 11812220, 15224187. Closed in the default model.
- 1,2-diacylglycerol-LD-TAG pool + H2O -> 1-acylglycerol-LD-TG1 pool + H+ + fatty acid pool in the cytosol. MAR00667 (EC 3.1.1.3), encoded by PNPLA4 or LIPE or PNPLA3 or LIPG or AADAC or DAGLA or DAGLB or LIPC or CEL or PNLIP or PNPLA2 or LIPF or PNLIPRP1 or PNLIPRP3 or PNLIPRP2. PMID 11812220, 15224187. Closed in the default model.
- 1-acylglycerol-LD-TG1 pool + H2O -> glycerol + H+ + fatty acid pool in the cytosol. MAR00679 (EC 3.1.1.23), encoded by MGLL or ABHD12 or ABHD6. PMID 15272052, 8526865, 889853, 9341166. Closed in the default model.

Genes: MGLL, ABHD12, SDC1, HSPG2, ABHD6, LPL, GPIHBP1, PNPLA4, LIPE, PNPLA3, LIPG, AADAC, DAGLA, DAGLB, LIPC, CEL, PNLIP, PNPLA2, LIPF, PNLIPRP1, PNLIPRP3, PNLIPRP2, GPD2, DGKG, DGKA, DGKD, DGKH, DGKB, DGKQ, DGKZ, DGKE, DGKI, DGKK, DGAT2, MOGAT3, MOGAT1, MOGAT2, DGAT1, GNPAT